One subsystem of AGORA2 Streptococcus gallolyticus subsp gallolyticus ATCC 43143, a genome-scale metabolic model of Streptococcus gallolyticus subsp gallolyticus ATCC 43143, version 2.01: 3 reactions and 3 genes.

1. 6, 7-Dihydropteridine Reductase, EC 1.5.1.34
   6,7-dihydrobiopterin + H+ + NADH -> NAD+ + 5,6,7,8-tetrahydrobiopterin  (cytosol)
   Genes: g.3836.peg.2241 or g.3836.peg.289
   MetaNetX MNXR97436

2. GTP Cyclohydrolase I, EC 3.5.4.16
   GTP + H2O -> 7,8-dihydroneopterin 3-triphosphate(4-) + Formate + H+  (cytosol)
   Genes: 981539.3.1227_1.peg
   Rhea 17476; KEGG R00424; MetaNetX MNXR100453

3. NADPH:6, 7-Dihydropteridine Oxidoreductase Ec:1.5.1.34
   6,7-dihydrobiopterin + H+ + NADPH -> NADP+ + 5,6,7,8-tetrahydrobiopterin  (cytosol)
   Genes: g.3836.peg.2241 or g.3836.peg.289
   MetaNetX MNXR105334

Genes: g.3836.peg.2241, g.3836.peg.289, 981539.3.1227_1.peg

Subsystem: Tetrahydrobiopterin metabolism